One subsystem of SRR9220558.asm1 (Gibbons-Lab/2021_microbiome_course_data), a genome-scale metabolic model of an organism or community that the file does not name: 10 reactions and 19 genes.
The model file names no subsystems; reactions are grouped by the subsystem or pathway that their identifiers have in BiGG, VMH, KEGG or MetaCyc, so a group may be only a fragment of its pathway.

reaction | equation | compartment | EC | gene rule | PMID
Alanine racemase | L-Alanine <=> D-Alanine | cytosol | 5.1.1.1 | k141_101_47 or k141_145_27 or k141_56_54 | -
D-Amino acid dehydrogenase | D-Alanine + FAD + H2O => FADH2 + Ammonium + Pyruvate | cytosol | 1.4.99.1 | k141_56_55 | -
L-alanine transaminase | 2-Oxoglutarate + L-Alanine <=> L-Glutamate + Pyruvate | cytosol | 2.6.1.2 | k141_189_110 or k141_189_185 or k141_258_20 | -
Aspartate transaminase | 2-Oxoglutarate + L-Aspartate <=> L-Glutamate + Oxaloacetate | cytosol | 2.6.1.1 | k141_101_48 or k141_189_110 or k141_189_185 or k141_24_20 or k141_258_20 or k141_269_11 or k141_272_130 | -
L-asparaginase | L-Asparagine + H2O => L-Aspartate + Ammonium | periplasm | 3.5.1.1, 3.5.1.38, 3.5.5.4 | k141_145_18 or k141_269_155 | -
L-asparaginase | L-Asparagine + H2O => L-Aspartate + Ammonium | cytosol | 3.5.1.1, 3.5.1.38, 3.5.5.4 | k141_145_18 or k141_189_41 or k141_269_155 or k141_272_27 | -
Asparagine synthase (glutamine-hydrolysing) | L-Aspartate + ATP + L-Glutamine + H2O => AMP + L-Asparagine + L-Glutamate + H+ + Diphosphate | cytosol | 6.3.5.4 | k141_189_41 or k141_258_81 | -
Asparagine synthetase | L-Aspartate + ATP + Ammonium => AMP + L-Asparagine + H+ + Diphosphate | cytosol | 6.3.1.1, 6.3.5.4 | k141_145_18 or k141_146_79 or k141_258_81 | -
L-aspartate oxidase | L-Aspartate + H2O + O2 => Hydrogen peroxide + Ammonium + Oxaloacetate | cytosol | 1.4.3.16, 1.4.3.2 | k141_3_126 | -
L-aspartase | L-Aspartate => Fumarate + Ammonium | cytosol | 4.3.1.1 | k141_101_130 | -

Genes: k141_101_47, k141_145_27, k141_56_54, k141_189_110, k141_189_185, k141_258_20, k141_145_18, k141_189_41, k141_269_155, k141_272_27, k141_258_81, k141_146_79, k141_3_126, k141_101_130, k141_101_48, k141_24_20, k141_269_11, k141_272_130, k141_56_55

Subsystem: Alanine and Aspartate Metabolism